EMBL GEMs Intestinimonas butyriciproducens AF211: Glutamate metabolism
Organism: Intestinimonas butyriciproducens AF211
4 reactions and 5 genes.
The model file names no subsystems; reactions are grouped by the subsystem or pathway that their identifiers have in BiGG, VMH, KEGG or MetaCyc, so a group may be only a fragment of its pathway.

1. Glutamine synthetase, EC 6.3.1.2
   ATP + L-Glutamate + Ammonium → ADP + L-Glutamine + H+ + Phosphate  (cytosol)
   Genes: glnA

2. Glutamate synthase  NADH2, EC 1.4.1.14
   2-Oxoglutarate + L-Glutamine + H+ + NADH → 2 L-Glutamate + NAD+  (cytosol)
   Genes: WP_058117583.1 and WP_082636051.1

3. Glutamate dehydrogenase (NADP), EC 1.4.1.4
   L-Glutamate + H2O + NADP+ ⇌ 2-Oxoglutarate + H+ + NADPH + Ammonium  (cytosol)
   Genes: gdhA

4. Glutamate synthase (NADPH), EC 1.4.1.13
   2-Oxoglutarate + L-Glutamine + H+ + NADPH → 2 L-Glutamate + NADP+  (cytosol)
   Genes: WP_058117583.1 and WP_082636176.1

Genes: glnA, gdhA, WP_058117583.1, WP_082636051.1, WP_082636176.1